Cysteine Metabolism in an organism or community that the file does not name
Subsystem of A3M17 (sirno/niche_expansion_data), a genome-scale metabolic model of an organism or community that the file does not name. It holds 13 reactions and 21 genes.
The model file names no subsystems; reactions are grouped by the subsystem or pathway that their identifiers have in BiGG, VMH, KEGG or MetaCyc, so a group may be only a fragment of its pathway.

1. Alanyl aminopeptidase (cys-gly), EC 3.4.13.18
   Cys-Gly + H2O -> L-Cysteine + Glycine  (cytosol)
   Genes: SEED_fig_6666666_289164_peg_1471 or SEED_fig_6666666_289164_peg_2836 or SEED_fig_6666666_289164_peg_3892

2. Cysteine synthase  Thiosulfate, EC 2.5.1.47, 2.5.1.49, 4.2.99.8
   O-Acetyl-L-serine + Reduced thioredoxin + Thiosulfate <-> Acetate + L-Cysteine + H+ + Sulfite + Oxidized thioredoxin  (cytosol)
   Genes: SEED_fig_6666666_289164_peg_1031

3. Cysteine Desulfhydrase, EC 4.4.1.8
   L-Cysteine + H2O -> Hydrogen sulfide + Ammonium + Pyruvate  (cytosol)
   Genes: SEED_fig_6666666_289164_peg_1093 or SEED_fig_6666666_289164_peg_2285

4. Cysteine synthase, EC 2.5.1.65
   O-Acetyl-L-serine + Hydrogen sulfide -> Acetate + L-Cysteine + H+  (cytosol)
   Genes: SEED_fig_6666666_289164_peg_1031 or SEED_fig_6666666_289164_peg_1405 or SEED_fig_6666666_289164_peg_3036 or SEED_fig_6666666_289164_peg_3151

5. Cysteine synthase, EC 2.5.1.47, 2.5.1.65
   O-Acetyl-L-serine + Hydrogen sulfide -> Acetate + L-Cysteine  (cytosol)
   Genes: SEED_fig_6666666_289164_peg_1031

6. Sulfate adenyltransferase, EC 2.7.7.4
   ATP + GTP + H2O + Sulfate -> Adenosine 5'-phosphosulfate + GDP + Phosphate + Diphosphate  (cytosol)
   Genes: SEED_fig_6666666_289164_peg_2112 or SEED_fig_6666666_289164_peg_2113

7. Adenylyl-sulfate kinase, EC 2.7.1.25
   Adenosine 5'-phosphosulfate + ATP -> ADP + H+ + 3'-Phosphoadenylyl sulfate  (cytosol)
   Genes: SEED_fig_6666666_289164_peg_2113 or SEED_fig_6666666_289164_peg_2339

8. Phosphoadenylyl-sulfate reductase (thioredoxin), EC 1.8.4.8
   3'-Phosphoadenylyl sulfate + Reduced thioredoxin -> 2 H+ + Adenosine 3',5'-bisphosphate + Sulfite + Oxidized thioredoxin  (cytosol)
   Genes: SEED_fig_6666666_289164_peg_2221 or SEED_fig_6666666_289164_peg_2968 or SEED_fig_6666666_289164_peg_3985

9. 3',5'-bisphosphate nucleotidase, EC 3.1.3.7
   H2O + Adenosine 3',5'-bisphosphate -> AMP + Phosphate  (cytosol)
   Genes: SEED_fig_6666666_289164_peg_1495 or SEED_fig_6666666_289164_peg_2240 or SEED_fig_6666666_289164_peg_3927

10. Phosphoadenylyl-sulfate reductase (glutaredoxin), EC 1.8.4.8
   Glutaredoxin (reduced) + 3'-Phosphoadenylyl sulfate -> Glutaredoxin (oxidized) + 2 H+ + Adenosine 3',5'-bisphosphate + Sulfite  (cytosol)
   Genes: SEED_fig_6666666_289164_peg_502

11. Serine O-acetyltransferase, EC 2.3.1.30
   Acetyl-CoA + L-Serine <-> O-Acetyl-L-serine + CoA  (cytosol)
   Genes: SEED_fig_6666666_289164_peg_746

12. O-acetyl-L-serine sulfhydrylase, EC 2.5.1.47
   O-Acetyl-L-serine + Thiosulfate -> Acetate + S-Sulfo-L-cysteine  (cytosol)
   Genes: SEED_fig_6666666_289164_peg_1031 or SEED_fig_6666666_289164_peg_533

13. S-sulfo-L-cysteine sulfite lyase
   2 Reduced glutathione + S-Sulfo-L-cysteine -> L-Cysteine + Oxidized glutathione + H+ + Sulfite  (cytosol)